Transport in Prochlorococcus marinus subsp. pastoris str. CCMP1986
Subsystem of Model Exported from COBRA Toolbox (segrelab/Prochlorococcus_Model), a genome-scale metabolic model of Prochlorococcus marinus subsp. pastoris str. CCMP1986. It holds 64 reactions and 50 genes.

1. Glycolate Transport
   Glycolate [cytoplasm] ⇌ Glycolate [extracellular]

2. 3_Phospho_D_glycerate Transport carboxysome
   3-Phospho-D-glycerate [unknownCompartment2] → 3-Phospho-D-glycerate [cytoplasm]

3. Ammonia Transport
   Ammonia [cytoplasm] ⇌ Ammonia [extracellular]
   Genes: COBRAProtein106 [PMM0263]

4. Biomass transport
   Biomass [cytoplasm] ⇌ Biomass [extracellular]

5. Cadaverine Release
   Cadaverine [cytoplasm] ⇌ Cadaverine [extracellular]

6. Cadmium diffusion
   Cadmium [cytoplasm] ⇌ Cadmium [extracellular]

7. Sodium/Calcium ion channel
   Ca2+ [cytoplasm] ⇌ Ca2+ [extracellular]
   Genes: COBRAProtein218 [PMM0568]

8. chloride ion channel
   Cl- [cytoplasm] ⇌ Cl- [extracellular]
   Genes: COBRAProtein562 [PMM1701]

9. CO2 Transport cytoplasm
   CO2 [cytoplasm] ⇌ CO2 [extracellular]

10. CO2 Transport carboxysome
   CO2 [unknownCompartment2] → CO2 [cytoplasm]

11. Cobalt ABC Transporter
   H2O [cytoplasm] + ATP [cytoplasm] + Cobalt ion [extracellular] ⇌ ADP [cytoplasm] + Orthophosphate [cytoplasm] + Cobalt ion [cytoplasm]
   Genes: COBRAProtein153 [PMM0392]

12. Copper ABC Transporter
   H2O [cytoplasm] + ATP [cytoplasm] + Copper [extracellular] ⇌ ADP [cytoplasm] + Orthophosphate [cytoplasm] + Copper [cytoplasm]
   Genes: COBRAProtein41 [PMM0131]

13. CO Transport
   CO [cytoplasm] ⇌ CO [extracellular]

14. Cyanate ABC Transporter
   H2O [cytoplasm] + ATP [cytoplasm] + Cyanate [extracellular] ⇌ ADP [cytoplasm] + Orthophosphate [cytoplasm] + Cyanate [cytoplasm]
   Genes: COBRAProtein147 [PMM0370] and COBRAProtein148 [PMM0371] and COBRAProtein149 [PMM0372]

15. D-Glucose Transporter
   D-Glucose [cytoplasm] ⇌ D-Glucose [extracellular]
   Genes: COBRAProtein447 [PMM1323]

16. D_Ribulose_1_5_bisphosphate Transport carboxysome
   D-Ribulose 1_5-bisphosphate [cytoplasm] → D-Ribulose 1_5-bisphosphate [unknownCompartment2]

17. fake diffusion
   Orthophosphate [cytoplasm] ⇌ Orthophosphate [extracellular]
   Genes: COBRAProtein257 [PMM0671] and COBRAProtein258 [PMM0672] and COBRAProtein259 [PMM0673] and COBRAProtein266 [PMM0710] and COBRAProtein269 [PMM0723] and COBRAProtein270 [PMM0724] and COBRAProtein271 [PMM0725]

18. Used for simulation of dark growth
   Glycogen [extracellular] ⇌ Glycogen [cytoplasm]

19. H2O Transport
   H2O [cytoplasm] ⇌ H2O [extracellular]

20. H2O Transport carboxysome
   H2O [cytoplasm] ⇌ H2O [unknownCompartment2]

21. Hydrogen sulfide Transport
   Hydrogen sulfide [cytoplasm] ⇌ Hydrogen sulfide [extracellular]

22. Bicarbonate Transport Carboxysome
   HCO3- [cytoplasm] ⇌ HCO3- [unknownCompartment2]
   Genes: COBRAProtein84 [PMM0213]

23. Bicarbonate Transport
   HCO3- [cytoplasm] ⇌ HCO3- [extracellular]
   Genes: COBRAProtein84 [PMM0213]

24. H Transport
   H+ [cytoplasm] ⇌ H+ [extracellular]

25. H Transport carboxysome
   H+ [cytoplasm] ⇌ H+ car [unknownCompartment2]

26. Iron ABC Transporter
   H2O [cytoplasm] + ATP [cytoplasm] + Fe2+ [extracellular] ⇌ ADP [cytoplasm] + Orthophosphate [cytoplasm] + Fe2+ [cytoplasm]
   Genes: COBRAProtein187 [PMM0489] and COBRAProtein298 [PMM0803] and COBRAProtein404 [PMM1164] and COBRAProtein299 [PMM0807]

27. Light Transport (no photodamage cost)
   Photon [extracellular] → Photon [cytoplasm]

28. Light Transport (includes photodamage cost)
   0.02 ATP [cytoplasm] + Photon [extracellular] → 0.02 ADP [cytoplasm] + 0.02 Orthophosphate [cytoplasm] + Photon [cytoplasm] Closed in the default model.

29. Magnesium ion channel
   Magnesium cation [cytoplasm] ⇌ Magnesium cation [extracellular]
   Genes: COBRAProtein532 [PMM1630]

30. Molybdenum diffusion
   Molybdenum [cytoplasm] ⇌ Molybdenum [extracellular]

31. O2 Transport
   Oxygen [cytoplasm] ⇌ O2 [extracellular]

32. Potassium ion channel
   K+ [cytoplasm] ⇌ K+ [extracellular]
   Genes: COBRAProtein29 [PMM0084] and COBRAProtein265 [PMM0704]

33. Selenate Transport
   Selenate [cytoplasm] ⇌ Selenate [extracellular]

34. Sodium ion channel
   Na+ [cytoplasm] ⇌ Na+ [extracellular]
   Genes: COBRAProtein218 [PMM0568] and COBRAProtein184 [PMM0472] and COBRAProtein519 [PMM1600] and COBRAProtein28 [PMM0083]

35. Spermine Release
   Spermine [cytoplasm] ⇌ Spermine [extracellular]

36. Strontium ion channel
   Strontium cation [cytoplasm] ⇌ Strontium cation [extracellular]

37. Sulfate Transport
   Sulfate [cytoplasm] ⇌ Sulfate [extracellular]
   Genes: COBRAProtein85 [PMM0214] and COBRAProtein253 [PMM0644]

38. Thiosulfate Transport
   Thiosulfate [extracellular] ⇌ Thiosulfate [cytoplasm]

39. Urea Exchange
   Urea [cytoplasm] ⇌ Urea [extracellular]
   Genes: COBRAProtein352 [PMM0970] and COBRAProtein353 [PMM0971] and COBRAProtein354 [PMM0972] and COBRAProtein355 [PMM0973] and COBRAProtein356 [PMM0974]

40. Zinc transporter
   Zn2+ [cytoplasm] ⇌ Zn2+ [extracellular]
   Genes: COBRAProtein234 [PMM0601] and COBRAProtein235 [PMM0602] and COBRAProtein236 [PMM0603] and COBRAProtein363 [PMM1029] and COBRAProtein364 [PMM1031] and COBRAProtein365 [PMM1032]

41. L_Alanine Transport
   L-Alanine [cytoplasm] ⇌ L-Alanine [extracellular]

42. L_Arginine Transport
   L-Arginine [cytoplasm] ⇌ L-Arginine [extracellular]

43. L_Asparagine Transport
   L-Asparagine [cytoplasm] ⇌ L-Asparagine [extracellular]

44. L_Aspartate Transport
   L-Aspartate [cytoplasm] ⇌ L-Aspartate [extracellular]

45. L_Cystine Transport
   L-Cystine [cytoplasm] ⇌ L-Cystine [extracellular]

46. L_Glutamate Transport
   L-Glutamate [cytoplasm] ⇌ L-Glutamate [extracellular]
   Genes: COBRAProtein248 [PMM0628]

47. L_Glutamine Transport
   L-Glutamine [cytoplasm] ⇌ L-Glutamine [extracellular]

48. Glycine Transport
   Glycine [cytoplasm] ⇌ Glycine [extracellular]

49. L_Histidine Transport
   L-Histidine [cytoplasm] ⇌ L-Histidine [extracellular]

50. L_Isoleucine Transport
   L-Isoleucine [cytoplasm] ⇌ L-Isoleucine [extracellular]

51. L_Leucine Transport
   L-Leucine [cytoplasm] ⇌ L-Leucine [extracellular]

52. L_Lysine Transport
   L-Lysine [cytoplasm] ⇌ L-Lysine [extracellular]

53. L_Methionine Transport
   L-Methionine [cytoplasm] ⇌ L-Methionine [extracellular]

54. L_Phenylalanine Transport
   L-Phenylalanine [cytoplasm] ⇌ L-Phenylalanine [extracellular]

55. L_Proline Transport
   L-Proline [cytoplasm] ⇌ L-Proline [extracellular]

56. L_Serine Transport
   L-Serine [cytoplasm] ⇌ L-Serine [extracellular]

57. L_Threonine Transport
   L-Threonine [cytoplasm] ⇌ L-Threonine [extracellular]

58. L_Tryptophan Transport
   L-Tryptophan [cytoplasm] ⇌ L-Tryptophan [extracellular]

59. L_Tyrosine Transport
   L-Tyrosine [cytoplasm] ⇌ L-Tyrosine [extracellular]

60. L_Valine Transport
   L-Valine [cytoplasm] ⇌ L-Valine [extracellular]

61. Phospholipid transport
   sn-Glycerol 3-phosphate [extracellular] ⇌ sn-Glycerol 3-phosphate [cytoplasm]
   Genes: COBRAProtein117 [PMM0289] and COBRAProtein448 [PMM1324] and COBRAProtein118 [PMM0290]

62. Biotin transport
   Biotin [cytoplasm] ⇌ Biotin [extracellular]
   Genes: COBRAProtein333 [PMM0914] and COBRAProtein153 [PMM0392] and COBRAProtein38 [PMM0125] and COBRAProtein256 [PMM0666]

63. Lipopolysaccharide transport
   Lipid A disaccharide [cytoplasm] ⇌ Lipid A disaccharide [extracellular]
   Genes: COBRAProtein464 [PMM1386] and COBRAProtein279 [PMM0764]

64. Phosphonate transport
   Phosphonate [cytoplasm] ⇌ Phosphonate [extracellular]
   Genes: COBRAProtein257 [PMM0671] and COBRAProtein258 [PMM0672] and COBRAProtein259 [PMM0673] and COBRAProtein268 [PMM0717]

Genes: COBRAProtein106, COBRAProtein218, COBRAProtein562, COBRAProtein153, COBRAProtein41, COBRAProtein147, COBRAProtein148, COBRAProtein149, COBRAProtein447, COBRAProtein257, COBRAProtein258, COBRAProtein259, COBRAProtein266, COBRAProtein269, COBRAProtein270, COBRAProtein271, COBRAProtein84, COBRAProtein187, COBRAProtein298, COBRAProtein404, COBRAProtein299, COBRAProtein532, COBRAProtein29, COBRAProtein265, COBRAProtein184, COBRAProtein519, COBRAProtein28, COBRAProtein85, COBRAProtein253, COBRAProtein352, COBRAProtein353, COBRAProtein354, COBRAProtein355, COBRAProtein356, COBRAProtein234, COBRAProtein235, COBRAProtein236, COBRAProtein363, COBRAProtein364, COBRAProtein365, COBRAProtein248, COBRAProtein117, COBRAProtein448, COBRAProtein118, COBRAProtein333, COBRAProtein38, COBRAProtein256, COBRAProtein464, COBRAProtein279, COBRAProtein268